Pathway: Metabolic pathways - Clostridium hylemonae (part 4 of 6)
KEGG pathway chyl01100
Organism: Clostridium hylemonae (Prokaryotes > Bacteria > Clostridia > Lachnoclostridium)
The steps and any description are KEGG's general ones. This genome's genes are matched to them by orthology.

## Further reactions
2-Oxoglutarate <=> L-Glutamate. L-Glutamate + NADP+ + H2O <=> 2-Oxoglutarate + Ammonia + NADPH + H+ (R00248, EC 1.4.1.13, 1.4.1.3, 1.4.1.4). Catalysed by glutamate dehydrogenase (NAD(P)+): CE91St63_27220; glutamate dehydrogenase (NADP+): gdhA (CE91St63_21000); glutamate synthase (NADPH) large chain: CE91St63_13070; glutamate synthase (NADPH) small chain: gltD (CE91St63_13080), aspB (CE91St63_17090).
D-Erythrose 4-phosphate + Glycerone phosphate <=> Sedoheptulose 1,7-bisphosphate. Sedoheptulose 1,7-bisphosphate <=> Glycerone phosphate + D-Erythrose 4-phosphate (R01829, EC 4.1.2.13). Catalysed by fructose-bisphosphate aldolase, class II: fbaA, CE91St63_09090, CE91St63_24750, CE91St63_29850, CE91St63_30060, CE91St63_30800, CE91St63_31930, CE91St63_33130.
Dihydropteroate <=> Dihydrofolate. ATP + Dihydropteroate + L-Glutamate <=> ADP + Orthophosphate + Dihydrofolate (R02237, EC 6.3.2.12, 6.3.2.17). Catalysed by dihydrofolate synthase / folylpolyglutamate synthase: folC (CE91St63_29210).
Dihydrofolate <=> Tetrahydrofolate. Tetrahydrofolate + NAD+ <=> Dihydrofolate + NADH + H+ (R00936, EC 1.5.1.3). Catalysed by dihydrofolate reductase: folA (CE91St63_21790).
Dihydrofolate <=> Tetrahydrofolate. Tetrahydrofolate + NADP+ <=> Dihydrofolate + NADPH + H+ (R00939, EC 1.5.1.3). Catalysed by dihydrofolate reductase: folA.
5'-Methylthioadenosine <=> 5-Methylthio-D-ribose. 5'-Methylthioadenosine + H2O <=> Adenine + 5-Methylthio-D-ribose (R01401, EC 3.2.2.9). Catalysed by adenosylhomocysteine nucleosidase: mtnN.
5'-Methylthioadenosine <=> S-Methyl-5-thio-D-ribose 1-phosphate. 5'-Methylthioadenosine + Orthophosphate <=> Adenine + S-Methyl-5-thio-D-ribose 1-phosphate (R01402, EC 2.4.2.28). Catalysed by purine-nucleoside/S-methyl-5'-thioadenosine phosphorylase / adenosine deaminase: CE91St63_19470.
S-Methyl-5-thio-D-ribose 1-phosphate <=> S-Methyl-5-thio-D-ribulose 1-phosphate (R04420, EC 5.3.1.23). Catalysed by methylthioribose-1-phosphate isomerase: mtnA (CE91St63_19970).
(R)-5-Phosphomevalonate <=> trans-Anhydromevalonate 5-phosphate. (R)-5-Phosphomevalonate <=> trans-Anhydromevalonate 5-phosphate + H2O (R12894, EC 4.2.1.182). Catalysed by phosphomecalonate degydratase small subunit: CE91St63_25950; phosphomecalonate degydratase large subunit: CE91St63_25960.
trans-Anhydromevalonate 5-phosphate <=> Isopentenyl phosphate. trans-Anhydromevalonate 5-phosphate <=> Isopentenyl phosphate + CO2 (R12895, EC 4.1.1.126). Catalysed by flavin prenyltransferase: CE91St63_05920.
CTP + D-Ribitol 5-phosphate <=> CDP-ribitol. CTP + D-Ribitol 5-phosphate <=> Diphosphate + CDP-ribitol (R02921, EC 2.7.7.40). Catalysed by D-ribitol-5-phosphate cytidylyltransferase: tarI (CE91St63_12460).
Hydroxypyruvate <=> D-Glycerate. D-Glycerate + NAD+ <=> Hydroxypyruvate + NADH + H+ (R01388, EC 1.1.1.29). Catalysed by glycerate dehydrogenase: CE91St63_27070.
D-Glycerate <=> 2-Phospho-D-glycerate. D-Glycerate + ATP <=> 2-Phospho-D-glycerate + ADP (R08572, EC 2.7.1.165). Catalysed by glycerate 2-kinase: garK (CE91St63_27120).
L-Glutamate <=> L-Glutamyl-tRNA(Glu). tRNA(Glu) + L-Glutamate + ATP <=> L-Glutamyl-tRNA(Glu) + Diphosphate + AMP (R05578, EC 6.1.1.17). Catalysed by glutamyl-tRNA synthetase: gltX (CE91St63_14130).
Porphobilinogen <=> Hydroxymethylbilane. 4 Porphobilinogen + H2O <=> Hydroxymethylbilane + 4 Ammonia (R00084, EC 2.5.1.61). Catalysed by hydroxymethylbilane synthase: hemC (CE91St63_25700).
Hydroxymethylbilane <=> Uroporphyrinogen III. Hydroxymethylbilane <=> Uroporphyrinogen III + H2O (R03165, EC 4.2.1.75). Catalysed by uroporphyrinogen III methyltransferase / synthase: CE91St63_25690.
2-Phosphoglycolate <=> Glycolate. 2-Phosphoglycolate + H2O <=> Glycolate + Orthophosphate (R01334, EC 3.1.3.18). Catalysed by phosphoglycolate phosphatase: CE91St63_22110, CE91St63_25430, CE91St63_32340.
Uridine <=> alpha-D-Ribose 1-phosphate. Uridine + Orthophosphate <=> Uracil + alpha-D-Ribose 1-phosphate (R01876, EC 2.4.2.3). Catalysed by uridine phosphorylase: udp (CE91St63_14450).
D-Ribulose 1-phosphate <=> Glycerone phosphate. D-Ribulose 1-phosphate <=> Glycerone phosphate + Glycolaldehyde (R12696, EC 4.1.2.17). Catalysed by L-fuculose-phosphate aldolase: CE91St63_30360, CE91St63_31660, CE91St63_31900, CE91St63_32000, CE91St63_33220, CE91St63_33980.
Riboflavin <=> FMN. ATP + Riboflavin <=> ADP + FMN (R00549, EC 2.7.1.26). Catalysed by riboflavin kinase / FMN adenylyltransferase: ribC (CE91St63_15670).
FMN <=> FAD. ATP + FMN <=> Diphosphate + FAD (R00161, EC 2.7.7.2). Catalysed by riboflavin kinase / FMN adenylyltransferase: ribC.
4-Hydroxy-3-polyprenylbenzoate <=> 2-Polyprenylphenol. 2-Polyprenylphenol + CO2 <=> 4-Hydroxy-3-polyprenylbenzoate (R04985, EC 4.1.1.98). Catalysed by flavin prenyltransferase: CE91St63_05920.
D-Glucuronate <=> L-Gulonate. L-Gulonate + NADP+ <=> D-Glucuronate + NADPH + H+ (R01481, EC 1.1.1.2). Catalysed by alcohol dehydrogenase (NADP+): CE91St63_30380.
Xylitol <=> D-Xylulose. Xylitol + NAD+ <=> D-Xylulose + NADH + H+ (R01896, EC 1.1.1.14). Catalysed by L-iditol 2-dehydrogenase: gutB_1 (CE91St63_12750), CE91St63_30320, CE91St63_30580, CE91St63_30870, ydjJ_3 (CE91St63_31610).
D-Xylulose <=> D-Xylulose 5-phosphate. ATP + D-Xylulose <=> ADP + D-Xylulose 5-phosphate (R01639, EC 2.7.1.17). Catalysed by xylulokinase: xylB_1 (CE91St63_00460), CE91St63_10670, xylB_2 (CE91St63_13610), CE91St63_30330, CE91St63_30410, CE91St63_30470, CE91St63_33240.
Phenylacetic acid <=> Phenylacetyl-CoA. ATP + Phenylacetic acid + CoA <=> AMP + Diphosphate + Phenylacetyl-CoA (R02539, EC 6.2.1.30). Catalysed by phenylacetate-CoA ligase: paaK-1 (CE91St63_10820), paaK (CE91St63_10860), CE91St63_24030.
3-Hydroxy-L-kynurenine <=> 3-Hydroxyanthranilate. 3-Hydroxy-L-kynurenine + H2O <=> 3-Hydroxyanthranilate + L-Alanine (R02668, EC 3.7.1.3). Catalysed by kynureninase: kynU (CE91St63_27270).
Oxaloacetate + Propanoyl-CoA <=> 2-Methylcitrate. 2-Methylcitrate + CoA <=> Propanoyl-CoA + Oxaloacetate + H2O (R00931, EC 2.3.3.5). Catalysed by 2-methylcitrate synthase: CE91St63_00840.
L-Leucine <=> 4-Methyl-2-oxopentanoate. L-Leucine + 2-Oxoglutarate <=> 4-Methyl-2-oxopentanoate + L-Glutamate (R01090, EC 2.6.1.42). Catalysed by branched-chain amino acid aminotransferase: ilvE.
(S)-3-Hydroxy-3-methylglutaryl-CoA <=> Acetoacetate. (S)-3-Hydroxy-3-methylglutaryl-CoA <=> Acetyl-CoA + Acetoacetate (R01360, EC 4.1.3.4). Catalysed by hydroxymethylglutaryl-CoA lyase: CE91St63_12780.
Oxaloacetate <=> L-Aspartate. L-Aspartate + 2-Oxoglutarate <=> Oxaloacetate + L-Glutamate (R00355, EC 2.6.1.1). Catalysed by aspartate aminotransferase: aspC_1, aspC_2; aspartate aminotransferase: CE91St63_10600.
Anthraniloyl-CoA <=> 2-Methylquinolin-4-ol. Anthraniloyl-CoA + 2 Malonyl-CoA <=> 2-Methylquinolin-4-ol + 3 CO2 + 3 CoA (R12049, EC 2.3.1.-). Catalysed by acyl carrier protein: acpP_2 (CE91St63_16800), acpP_3 (CE91St63_29460).
Indoleglycerol phosphate <=> Indole. Indoleglycerol phosphate <=> Indole + D-Glyceraldehyde 3-phosphate (R02340, EC 4.2.1.20). Catalysed by tryptophan synthase beta chain: CE91St63_24570.
2-Dehydropantoate <=> (R)-Pantoate. (R)-Pantoate + NADP+ <=> 2-Dehydropantoate + NADPH + H+ (R02472, EC 1.1.1.169). Catalysed by 2-dehydropantoate 2-reductase: CE91St63_15740.
L-2-Amino-6-oxoheptanedioate <=> meso-2,6-Diaminoheptanedioate. meso-2,6-Diaminoheptanedioate + NADP+ + H2O <=> L-2-Amino-6-oxoheptanedioate + Ammonia + NADPH + H+ (R02755, EC 1.4.1.16). Catalysed by diaminopimelate dehydrogenase: CE91St63_00810.
2-Oxo-3-hydroxy-4-phosphobutanoate <=> O-Phospho-4-hydroxy-L-threonine. O-Phospho-4-hydroxy-L-threonine + 2-Oxoglutarate <=> 2-Oxo-3-hydroxy-4-phosphobutanoate + L-Glutamate (R05085, EC 2.6.1.52). Catalysed by phosphoserine aminotransferase: CE91St63_14520.
2-Dehydro-3-deoxy-6-phospho-D-gluconate <=> D-Glyceraldehyde 3-phosphate + Pyruvate (R05605, EC 4.1.2.14). Catalysed by 2-dehydro-3-deoxyphosphogluconate aldolase / (4S)-4-hydroxy-2-oxoglutarate aldolase: CE91St63_02570, CE91St63_13660.
Thiamin monophosphate <=> Thiamine. Thiamin monophosphate + H2O <=> Thiamine + Orthophosphate (R02135, EC 3.1.3.100). Catalysed by ribosome biogenesis GTPase / thiamine phosphate phosphatase: rsgA (CE91St63_27380).
Thiamine <=> Thiamin diphosphate. ATP + Thiamine <=> AMP + Thiamin diphosphate (R00619, EC 2.7.6.2). Catalysed by thiamine pyrophosphokinase: CE91St63_27360.
2-trans,6-trans-Farnesal <=> Farnesoic acid. 2-trans,6-trans-Farnesal + NAD+ + H2O <=> Farnesoic acid + NADH + H+ (R08146, EC 1.2.1.3). Catalysed by aldehyde dehydrogenase (NAD+): CE91St63_26390.
5,6-Dihydrouracil <=> 3-Ureidopropionate. 5,6-Dihydrouracil + H2O <=> 3-Ureidopropionate (R02269, EC 3.5.2.2). Catalysed by dihydropyrimidinase: hyuA (CE91St63_06290), CE91St63_11440, CE91St63_20540.
(R)-5,6-Dihydrothymine <=> (R)-3-Ureidoisobutyrate. (R)-5,6-Dihydrothymine + H2O <=> (R)-3-Ureidoisobutyrate (R03055, EC 3.5.2.2). Catalysed by dihydropyrimidinase: hyuA, CE91St63_11440, CE91St63_20540.
Dethiobiotin <=> Biotin. Dethiobiotin + Sulfur donor + 2 S-Adenosyl-L-methionine + 2 e- + 2 H+ <=> Biotin + 2 L-Methionine + 2 5'-Deoxyadenosine (R01078, EC 2.8.1.6). Catalysed by biotin synthase: bioB (CE91St63_29280).
(S)-Allantoin <=> Allantoate. (S)-Allantoin + H2O <=> Allantoate (R02425, EC 3.5.2.5). Catalysed by allantoinase: CE91St63_15250, CE91St63_15270, allB (CE91St63_32950).
Starch <=> Maltodextrin. Starch + n H2O <=> (n+1) Maltodextrin (R11261, EC 3.2.1.68). Catalysed by isoamylase: glgX_1 (CE91St63_14170), glgX_2 (CE91St63_21490).
L-Threonine <=> 2-Oxobutanoate. L-Threonine <=> 2-Oxobutanoate + Ammonia (R00996, EC 4.3.1.19). Catalysed by threonine dehydratase: CE91St63_16840.
Ammonia <=> L-Glutamine. ATP + L-Glutamate + Ammonia <=> ADP + Orthophosphate + L-Glutamine (R00253, EC 6.3.1.2). Catalysed by glutamine synthetase: CE91St63_28590, CE91St63_30050.
Indoleglycerol phosphate <=> L-Tryptophan. L-Serine + Indoleglycerol phosphate <=> L-Tryptophan + D-Glyceraldehyde 3-phosphate + H2O (R02722, EC 4.2.1.20). Catalysed by tryptophan synthase beta chain: CE91St63_24570.
Sedoheptulose 7-phosphate <=> D-glycero-beta-D-manno-Heptose 7-phosphate (R05645, EC 5.3.1.28). Catalysed by D-sedoheptulose 7-phosphate isomerase: CE91St63_29540.
O-Phospho-L-homoserine <=> L-Threonine. O-Phospho-L-homoserine + H2O <=> L-Threonine + Orthophosphate (R01466, EC 4.2.3.1). Catalysed by threonine synthase: thrC (CE91St63_26300).
L-Xylulose 5-phosphate <=> L-Ribulose 5-phosphate. L-Ribulose 5-phosphate <=> L-Xylulose 5-phosphate (R03244, EC 5.1.3.22). Catalysed by L-ribulose-5-phosphate 3-epimerase: CE91St63_33390.
L-Ribulose 5-phosphate <=> D-Xylulose 5-phosphate (R05850, EC 5.1.3.4). Catalysed by L-ribulose-5-phosphate 4-epimerase: araD_1 (CE91St63_31760), araD_2 (CE91St63_33420).
L-Serine <=> Pyruvate. L-Serine <=> Pyruvate + Ammonia (R00220, EC 4.3.1.17, 4.3.1.19). Catalysed by L-serine dehydratase: sdaA (CE91St63_29640), sdhB (CE91St63_29650); threonine dehydratase: CE91St63_16840.
3-Aminopropanal <=> beta-Alanine. 3-Aminopropanal + NAD+ + H2O <=> beta-Alanine + NADH + H+ (R00904, EC 1.2.1.3). Catalysed by aldehyde dehydrogenase (NAD+): CE91St63_26390.
L-Arginine <=> Agmatine. L-Arginine <=> Agmatine + CO2 (R00566, EC 4.1.1.19). Catalysed by arginine decarboxylase: CE91St63_35410.
N4-Acetylaminobutanal <=> 4-Acetamidobutanoate. N4-Acetylaminobutanal + NAD+ + H2O <=> 4-Acetamidobutanoate + NADH + H+ (R05050, EC 1.2.1.3). Catalysed by aldehyde dehydrogenase (NAD+): CE91St63_26390.
D-arabino-Hex-3-ulose 6-phosphate <=> D-Fructose 6-phosphate (R05339, EC 5.3.1.27). Catalysed by 6-phospho-3-hexuloisomerase: CE91St63_02380, CE91St63_31180.
1-Acyl-sn-glycerol 3-phosphate <=> Phosphatidate. Phosphatidate + CoA <=> 1-Acyl-sn-glycerol 3-phosphate + Acyl-CoA (R02241, EC 2.3.1.51). Catalysed by 1-acyl-sn-glycerol-3-phosphate acyltransferase: CE91St63_00290, CE91St63_03620.
dTDP-4-dehydro-beta-L-rhamnose <=> dTDP-L-rhamnose. dTDP-L-rhamnose + NADP+ <=> dTDP-4-dehydro-beta-L-rhamnose + NADPH + H+ (R02777, EC 1.1.1.133). Catalysed by dTDP-4-dehydrorhamnose reductase: CE91St63_18230.
2,5-Dioxopentanoate <=> 2-Oxoglutarate. 2,5-Dioxopentanoate + NADP+ + H2O <=> 2-Oxoglutarate + NADPH + H+ (R00264, EC 1.2.1.3). Catalysed by aldehyde dehydrogenase (NAD+): CE91St63_26390.
(S)-1-Pyrroline-5-carboxylate <=> L-Proline. L-Proline + NAD+ <=> (S)-1-Pyrroline-5-carboxylate + NADH + H+ (R01248, EC 1.5.1.2). Catalysed by pyrroline-5-carboxylate reductase: proC_1, proC_2, proC_3, proC1.
Prephenate <=> Phenylpyruvate. Prephenate <=> Phenylpyruvate + H2O + CO2 (R01373, EC 4.2.1.51). Catalysed by chorismate mutase / prephenate dehydratase: pheA.
Phenylpyruvate <=> L-Phenylalanine. L-Phenylalanine + 2-Oxoglutarate <=> Phenylpyruvate + L-Glutamate (R00694, EC 2.6.1.1, 2.6.1.9). Catalysed by aspartate aminotransferase: aspC_1, aspC_2; histidinol-phosphate aminotransferase: hisC; aspartate aminotransferase: CE91St63_10600.
alpha-D-Glucose 6-phosphate <=> D-Glucose 1-phosphate. D-Glucose 1-phosphate <=> alpha-D-Glucose 6-phosphate (R00959, EC 5.4.2.2). Catalysed by phosphoglucomutase: CE91St63_01400.
L-Arogenate <=> L-Phenylalanine. L-Arogenate <=> L-Phenylalanine + H2O + CO2 (R00691, EC 4.2.1.51). Catalysed by chorismate mutase / prephenate dehydratase: pheA.
UDP-2-acetamido-4-dehydro-2,6-dideoxyglucose <=> UDP-2-acetamido-4-amino-2,4,6-trideoxy-D-galactose. UDP-2-acetamido-4-dehydro-2,6-dideoxyglucose + L-Glutamate <=> UDP-2-acetamido-4-amino-2,4,6-trideoxy-D-galactose + 2-Oxoglutarate (R13442, EC 2.6.1.-). Catalysed by UDP-4-amino-4,6-dideoxy-N-acetyl-beta-L-altrosamine / UDP-2-acetamido-4-dehydro-2,6-dideoxyglucose transaminase: CE91St63_12220.
UDP-alpha-D-galactose <=> UDP-alpha-D-galactofuranose (R00505, EC 5.4.99.9). Catalysed by UDP-galactopyranose mutase: CE91St63_12510.
Ubiquinone + NADH + H+ => Ubiquinol + NAD+. Ubiquinone + NADH + H+ + 4 H+ <=> Ubiquinol + NAD+ + 4 H+ (R11945, EC 7.1.1.2). Catalysed by NADH-quinone oxidoreductase subunit E: CE91St63_15700, CE91St63_28310; NADH-quinone oxidoreductase subunit F: CE91St63_15710; NADH-quinone oxidoreductase subunit G: CE91St63_15720.
D-Ribose 5-phosphate <=> 5-Phospho-alpha-D-ribose 1-diphosphate. ATP + D-Ribose 5-phosphate <=> AMP + 5-Phospho-alpha-D-ribose 1-diphosphate (R01049, EC 2.7.6.1). Catalysed by ribose-phosphate pyrophosphokinase: CE91St63_01270, CE91St63_14550.
2-Oxoadipate <=> Glutaryl-CoA. 2-Oxoadipate + CoA + NAD+ <=> Glutaryl-CoA + CO2 + NADH + H+ (R01933, EC 1.2.1.-). Catalysed by dihydrolipoyl dehydrogenase: CE91St63_09410, acoL, CE91St63_30780.
Malonyl-[acyl-carrier protein] + Hexadecanoyl-[acp] <=> 3-Oxostearoyl-[acp]. Hexadecanoyl-[acp] + Malonyl-[acyl-carrier protein] <=> 3-Oxostearoyl-[acp] + Acyl-carrier protein + CO2 (R07762, EC 2.3.1.179). Catalysed by 3-oxoacyl-[acyl-carrier-protein] synthase II: fabF.
3-Oxostearoyl-[acp] <=> (3R)-3-Hydroxyoctadecanoyl-[acyl-carrier protein]. 3-Oxostearoyl-[acp] + NADPH + H+ <=> (3R)-3-Hydroxyoctadecanoyl-[acyl-carrier protein] + NADP+ (R07763, EC 1.1.1.100). Catalysed by 3-oxoacyl-[acyl-carrier protein] reductase: CE91St63_12140, fabG_4, fabG_5.
(3R)-3-Hydroxyoctadecanoyl-[acyl-carrier protein] <=> (2E)-Octadecenoyl-[acp]. (3R)-3-Hydroxyoctadecanoyl-[acyl-carrier protein] <=> (2E)-Octadecenoyl-[acp] + H2O (R07764, EC 2.3.1.-, 4.2.1.-). Catalysed by 3-hydroxyacyl-[acyl-carrier-protein] dehydratase: fabZ.
(2E)-Octadecenoyl-[acp] <=> Octadecanoyl-[acyl-carrier protein]. (2E)-Octadecenoyl-[acp] + NADH + H+ <=> Octadecanoyl-[acyl-carrier protein] + NAD+ (R07765, EC 1.3.1.9). Catalysed by enoyl-[acyl-carrier protein] reductase II: CE91St63_29450.
Octanoic acid <=> [Lipoyl-carrier protein E2]-N6-octanoyl-L-lysine. ATP + Octanoic acid + Lipoyl-carrier protein E2 <=> [Lipoyl-carrier protein E2]-N6-octanoyl-L-lysine + AMP + Diphosphate (R12429, EC 6.3.1.20). Catalysed by lipoate---protein ligase: CE91St63_13390, lplA2 (CE91St63_30760).
Retinol <=> Retinal. Retinol + NAD+ <=> Retinal + NADH + H+ (R02124, EC 1.1.1.1). Catalysed by alcohol dehydrogenase: CE91St63_02050; S-(hydroxymethyl)glutathione dehydrogenase / alcohol dehydrogenase: CE91St63_02790.
CoA <=> Acyl-carrier protein. CoA + Apo-[acyl-carrier protein] <=> Adenosine 3',5'-bisphosphate + Acyl-carrier protein (R01625, EC 2.7.8.-). Catalysed by 4'-phosphopantetheinyl transferase: sfp (CE91St63_33900).
Propanoyl-CoA <=> Propanoyl phosphate. Propanoyl-CoA + Orthophosphate <=> Propanoyl phosphate + CoA (R00921, EC 2.3.1.8). Catalysed by phosphate acetyltransferase: pta; putative phosphotransacetylase: pduL.
Fumarate <=> L-Aspartate. L-Aspartate <=> Fumarate + Ammonia (R00490, EC 4.3.1.1). Catalysed by aspartate ammonia-lyase: ansB (CE91St63_12120).
L-Glutamate <=> L-Glutamine. L-Glutamine + H2O <=> L-Glutamate + Ammonia (R00256, EC 6.3.5.5). Catalysed by carbamoyl-phosphate synthase large subunit: carB1, CE91St63_23770; carbamoyl-phosphate synthase small subunit: carA.
L-Glutamate <=> D-Glutamate (R00260, EC 5.1.1.3). Catalysed by glutamate racemase: murI (CE91St63_03770).
2-Oxoglutarate <=> L-Glutamate. 2 L-Glutamate + NADP+ <=> L-Glutamine + 2-Oxoglutarate + NADPH + H+ (R00114, EC 1.4.1.13). Catalysed by glutamate synthase (NADPH) large chain: CE91St63_13070; glutamate synthase (NADPH) small chain: gltD, aspB.
2-Oxoglutarate <=> L-Glutamate. L-Glutamate + NAD+ + H2O <=> 2-Oxoglutarate + Ammonia + NADH + H+ (R00243, EC 1.4.1.3). Catalysed by glutamate dehydrogenase (NAD(P)+): CE91St63_27220.
(4R)-4-Hydroxy-2-oxoglutarate <=> L-erythro-4-Hydroxyglutamate. L-erythro-4-Hydroxyglutamate + 2-Oxoglutarate <=> (4R)-4-Hydroxy-2-oxoglutarate + L-Glutamate (R05052, EC 2.6.1.1). Catalysed by aspartate aminotransferase: aspC_1, aspC_2; aspartate aminotransferase: CE91St63_10600.
(4R)-4-Hydroxy-2-oxoglutarate <=> L-erythro-4-Hydroxyglutamate. D-Aspartate + (4R)-4-Hydroxy-2-oxoglutarate <=> Oxaloacetate + L-erythro-4-Hydroxyglutamate (R05053, EC 2.6.1.21). Catalysed by D-alanine transaminase: CE91St63_00860.
Pyridoxine <=> Pyridoxine phosphate. ATP + Pyridoxine <=> ADP + Pyridoxine phosphate (R01909, EC 2.7.1.35). Catalysed by pyridoxine kinase: CE91St63_06260.
Glycine <=> L-2-Amino-3-oxobutanoic acid. Acetyl-CoA + Glycine <=> CoA + L-2-Amino-3-oxobutanoic acid (R00371, EC 2.3.1.29). Catalysed by glycine C-acetyltransferase: kbl (CE91St63_07190).
Glycine <=> L-Threonine. L-Threonine <=> Glycine + Acetaldehyde (R00751, EC 4.1.2.48). Catalysed by threonine aldolase: CE91St63_05840.
L-Threonine <=> L-2-Amino-3-oxobutanoic acid. L-Threonine + NAD+ <=> L-2-Amino-3-oxobutanoic acid + NADH + H+ (R01465, EC 1.1.1.103). Catalysed by threonine 3-dehydrogenase: tdh (CE91St63_07180).
Ammonia <=> Carbamoyl phosphate. ATP + Ammonia + HCO3- <=> ADP + Carbamoyl phosphate + H2O (R00150, EC 2.7.2.2). Catalysed by carbamate kinase: yqeA (CE91St63_11370), arcC-4 (CE91St63_15340), CE91St63_26710.
Acetate <=> Acetyl-CoA. ATP + Acetate + CoA <=> ADP + Acetyl-CoA + Orthophosphate (R00229, EC 6.2.1.13). Catalysed by acetate---CoA ligase (ADP-forming) subunit beta: CE91St63_20480.
Acetaldehyde <=> Acetate. Acetaldehyde + NAD+ + H2O <=> Acetate + NADH + H+ (R00710, EC 1.2.1.3). Catalysed by aldehyde dehydrogenase (NAD+): CE91St63_26390.
Pyruvate <=> (R)-Lactate. (R)-Lactate + 2 Ferricytochrome c <=> Pyruvate + 2 Ferrocytochrome c + 2 H+ (R00197, EC 1.1.2.4). Catalysed by D-lactate dehydrogenase (cytochrome): CE91St63_09250.
Acetyl phosphate <=> Acetate. Acetyl phosphate + H2O <=> Acetate + Orthophosphate (R00317, EC 3.6.1.7). Catalysed by acylphosphatase: acyP (CE91St63_26520).
Pyruvate <=> Acetyl-CoA. Acetyl-CoA + Formate <=> CoA + Pyruvate (R00212, EC 2.3.1.54). Catalysed by formate C-acetyltransferase: pflB (CE91St63_02620), plfB (CE91St63_22320).
L-Cysteate <=> 3-Sulfopyruvate. L-Cysteate + 2-Oxoglutarate <=> 3-Sulfopyruvate + L-Glutamate (R02433, EC 2.6.1.1). Catalysed by aspartate aminotransferase: aspC_1, aspC_2; aspartate aminotransferase: CE91St63_10600.
Pyruvate <=> D-Alanine. D-Alanine + 2-Oxoglutarate <=> Pyruvate + D-Glutamate (R01148, EC 2.6.1.21). Catalysed by D-alanine transaminase: CE91St63_00860.
D-Alanine <=> D-Alanyl-D-alanine. ATP + 2 D-Alanine <=> ADP + Orthophosphate + D-Alanyl-D-alanine (R01150, EC 6.3.2.4). Catalysed by D-alanine-D-alanine ligase: ddl (CE91St63_03600).
Pyruvate <=> D-Alanine. D-Amino acid + Pyruvate <=> 2-Oxo acid + D-Alanine (R01344, EC 2.6.1.21). Catalysed by D-alanine transaminase: CE91St63_00860.
3-Sulfinylpyruvate <=> 3-Sulfino-L-alanine. 3-Sulfino-L-alanine + 2-Oxoglutarate <=> 3-Sulfinylpyruvate + L-Glutamate (R02619, EC 2.6.1.1). Catalysed by aspartate aminotransferase: aspC_1, aspC_2; aspartate aminotransferase: CE91St63_10600.
L-Cysteine + [Enzyme]-cysteine <=> [Enzyme]-S-sulfanylcysteine. [Enzyme]-cysteine + L-Cysteine <=> [Enzyme]-S-sulfanylcysteine + L-Alanine (R07460, EC 2.8.1.7). Catalysed by cysteine desulfurase: iscS2 (CE91St63_16420), iscS1 (CE91St63_22890).
Pyruvate <=> (R)-Lactate. (R)-Lactate + 2 NAD+ + 2 Reduced ferredoxin <=> Pyruvate + 2 NADH + 2 Oxidized ferredoxin (R13049, EC 1.1.1.436). Catalysed by lactate dehydrogenase (NAD+,ferredoxin) subunit LctC: etfB_2 (CE91St63_09270); lactate dehydrogenase (NAD+,ferredoxin) subunit LctB: etfB_1 (CE91St63_09260).
Pyruvate <=> (S)-Lactate. (S)-Lactate + 2 NAD+ + 2 Reduced ferredoxin <=> Pyruvate + 2 NADH + 2 Oxidized ferredoxin (R13050, EC 1.1.1.436). Catalysed by lactate dehydrogenase (NAD+,ferredoxin) subunit LctC: etfB_2; lactate dehydrogenase (NAD+,ferredoxin) subunit LctB: etfB_1.
Mercaptopyruvate <=> L-Cysteine. L-Cysteine + 2-Oxoglutarate <=> Mercaptopyruvate + Glutamate (R00896, EC 2.6.1.1). Catalysed by aspartate aminotransferase: aspC_1, aspC_2; aspartate aminotransferase: CE91St63_10600.
Phosphoenolpyruvate <=> Pyruvate. Nucleoside triphosphate + Pyruvate <=> NDP + Phosphoenolpyruvate (R02320, EC 2.7.1.40). Catalysed by pyruvate kinase: pyk.
Oxaloacetate <=> L-Aspartate. L-Aspartate + H2O + Oxygen <=> Oxaloacetate + Ammonia + Hydrogen peroxide (R00357, EC 1.4.3.16). Catalysed by L-aspartate oxidase: nadB.
Oxaloacetate <=> Pyruvate. Oxaloacetate + 2 Sodium cation <=> Pyruvate + CO2 + 2 Sodium cation (R12212, EC 7.2.4.2). Catalysed by oxaloacetate decarboxylase (Na+ extruding) subunit alpha: CE91St63_18790; carboxybiotin decarboxylase: CE91St63_18800.
L-Threonine O-3-phosphate <=> D-1-Aminopropan-2-ol O-phosphate. L-Threonine O-3-phosphate <=> D-1-Aminopropan-2-ol O-phosphate + CO2 (R06530, EC 4.1.1.81). Catalysed by threonine-phosphate decarboxylase: CE91St63_13890.
Glyoxylate <=> Glycolate. Glycolate + NAD+ <=> Glyoxylate + NADH + H+ (R00717, EC 1.1.1.29). Catalysed by glycerate dehydrogenase: CE91St63_27070.
2-Oxoglutarate <=> Succinyl-CoA. 2-Oxoglutarate + CoA + NAD+ <=> Succinyl-CoA + CO2 + NADH + H+ (R08549, EC 1.2.1.105). Catalysed by dihydrolipoyl dehydrogenase: CE91St63_09410, acoL, CE91St63_30780.
5'-Methylthioadenosine <=> 5'-S-Methyl-5'-thioinosine. 5'-Methylthioadenosine + H2O <=> 5'-S-Methyl-5'-thioinosine + Ammonia (R09660, EC 3.5.4.31). Catalysed by 5-methylthioadenosine/S-adenosylhomocysteine deaminase: mtaD (CE91St63_19950).
4-Hydroxybutanoic acid <=> Succinate semialdehyde. 4-Hydroxybutanoic acid + NAD+ <=> Succinate semialdehyde + NADH + H+ (R01644, EC 1.1.1.61). Catalysed by 4-hydroxybutyrate dehydrogenase: CE91St63_09000.
(S)-Methylmalonate semialdehyde <=> Methylmalonate. (S)-Methylmalonate semialdehyde + NAD+ + H2O <=> Methylmalonate + NADH + H+ (R03869, EC 1.2.1.3). Catalysed by aldehyde dehydrogenase (NAD+): CE91St63_26390.
D-Phenylalanine <=> Phenylpyruvate. D-Phenylalanine + 2-Oxoglutarate <=> Phenylpyruvate + D-Glutamate (R01582, EC 2.6.1.21). Catalysed by D-alanine transaminase: CE91St63_00860.
2-Phenylacetamide <=> Phenylacetic acid. 2-Phenylacetamide + H2O <=> Phenylacetic acid + Ammonia (R02540, EC 3.5.1.4). Catalysed by amidase: CE91St63_10030.
Mandelonitrile <=> Prunasin. Prunasin + H2O <=> Mandelonitrile + D-Glucose (R02558, EC 3.2.1.21). Catalysed by beta-glucosidase: CE91St63_00660.
Prunasin <=> Amygdalin. Prunasin + D-Glucose <=> Amygdalin + H2O (R02985, EC 3.2.1.21). Catalysed by beta-glucosidase: CE91St63_00660.
Quercetin <=> Isoquercitrin. Isoquercitrin + H2O <=> Quercetin + beta-D-Glucose (R13065, EC 3.2.1.21). Catalysed by beta-glucosidase: CE91St63_00660.
Itaconate <=> Itaconyl-CoA. ATP + Itaconate + CoA <=> ADP + Orthophosphate + Itaconyl-CoA (R02404, EC 6.2.1.5). Catalysed by succinyl-CoA synthetase alpha subunit: CE91St63_27740; succinyl-CoA synthetase beta subunit: sucC.
Glycerone phosphate <=> Methylglyoxal. Glycerone phosphate <=> Methylglyoxal + Orthophosphate (R01016, EC 4.2.3.3). Catalysed by methylglyoxal synthase: mgsA_1 (CE91St63_17510), mgsA_2 (CE91St63_18960).
2-Deoxy-5-keto-D-gluconic acid 6-phosphate <=> 2-Deoxy-5-keto-D-gluconic acid. 2-Deoxy-5-keto-D-gluconic acid + ATP <=> 2-Deoxy-5-keto-D-gluconic acid 6-phosphate + ADP (R05661, EC 2.7.1.92). Catalysed by 5-dehydro-2-deoxygluconokinase: CE91St63_04190.
D-Fructose 6-phosphate <=> D-Fructose 1,6-bisphosphate. Diphosphate + D-Fructose 6-phosphate <=> Orthophosphate + D-Fructose 1,6-bisphosphate (R00764, EC 2.7.1.90). Catalysed by ATP-dependent phosphofructokinase / diphosphate-dependent phosphofructokinase: pfkA3, pfp_1, pfp_2.
D-Ribulose 5-phosphate <=> D-Ribitol 5-phosphate. D-Ribitol 5-phosphate + NADP+ <=> D-Ribulose 5-phosphate + NADPH + H+ (R01525, EC 1.1.1.405). Catalysed by ribitol-5-phosphate 2-dehydrogenase (NADP+): tarJ (CE91St63_12470).
D-Ribulose 5-phosphate <=> D-Ribulose. ATP + D-Ribulose <=> ADP + D-Ribulose 5-phosphate (R01526, EC 2.7.1.16). Catalysed by ribulokinase: CE91St63_30370, CE91St63_30770, CE91St63_30980, CE91St63_33200, CE91St63_33970.
GTP <=> Guanosine 3'-diphosphate 5'-triphosphate. ATP + GTP <=> AMP + Guanosine 3'-diphosphate 5'-triphosphate (R00429, EC 2.7.6.5). Catalysed by GTP diphosphokinase / guanosine-3',5'-bis(diphosphate) 3'-diphosphatase: relA (CE91St63_21970); GTP pyrophosphokinase: CE91St63_28910.
Guanosine 3',5'-bis(diphosphate) <=> GDP. Guanosine 3',5'-bis(diphosphate) + H2O <=> GDP + Diphosphate (R00336, EC 3.1.7.2). Catalysed by GTP diphosphokinase / guanosine-3',5'-bis(diphosphate) 3'-diphosphatase: relA.
GDP <=> GTP. GTP + Pyruvate <=> GDP + Phosphoenolpyruvate (R00430, EC 2.7.1.40). Catalysed by pyruvate kinase: pyk.
Guanine <=> GMP. GMP + Diphosphate <=> Guanine + 5-Phospho-alpha-D-ribose 1-diphosphate (R01229, EC 2.4.2.22, 2.4.2.8). Catalysed by hypoxanthine phosphoribosyltransferase: hprT (CE91St63_01480); xanthine phosphoribosyltransferase: xpt (CE91St63_26240).
Xanthine <=> Xanthosine 5'-phosphate. Xanthosine 5'-phosphate + Diphosphate <=> Xanthine + 5-Phospho-alpha-D-ribose 1-diphosphate (R02142, EC 2.4.2.22, 2.4.2.8). Catalysed by hypoxanthine phosphoribosyltransferase: hprT; xanthine phosphoribosyltransferase: xpt.
Xanthosine 5'-phosphate <=> Xanthosine. Xanthosine 5'-phosphate + H2O <=> Xanthosine + Orthophosphate (R02719, EC 3.1.3.5). Catalysed by 5'/3'-nucleotidase: CE91St63_09340.
Xanthosine <=> Xanthine. Xanthosine + Orthophosphate <=> Xanthine + alpha-D-Ribose 1-phosphate (R02297, EC 2.4.2.1). Catalysed by purine-nucleoside phosphorylase: deoD.
dGTP <=> dGMP. dGTP + H2O <=> dGMP + Diphosphate (R01855, EC 3.6.1.-). Catalysed by XTP/dITP diphosphohydrolase: CE91St63_29980.
dGTP <=> Deoxyguanosine. dGTP + H2O <=> Deoxyguanosine + Triphosphate (R01856, EC 3.1.5.1). Catalysed by dGTPase: CE91St63_14260, CE91St63_14810, CE91St63_33870.
Deoxyguanosine <=> dGMP. dGMP + H2O <=> Deoxyguanosine + Orthophosphate (R01968, EC 3.1.3.5). Catalysed by 5'/3'-nucleotidase: CE91St63_09340.
Deoxyguanosine <=> Guanine. Deoxyguanosine + Orthophosphate <=> Guanine + 2-Deoxy-D-ribose 1-phosphate (R01969, EC 2.4.2.1). Catalysed by purine-nucleoside phosphorylase: deoD.
GTP <=> dGTP. GTP + Formate <=> dGTP + CO2 + H2O (R11633, EC 1.1.98.6). Catalysed by ribonucleoside-triphosphate reductase (formate): nrdD_1 (CE91St63_20210), nrdD_2 (CE91St63_26490).
Dihydrofolate <=> Folate. Dihydrofolate + NAD+ <=> Folate + NADH + H+ (R02235, EC 1.5.1.3). Catalysed by dihydrofolate reductase: folA.
Folate <=> Tetrahydrofolate. Tetrahydrofolate + 2 NAD+ <=> Folate + 2 NADH + 2 H+ (R00937, EC 1.5.1.3). Catalysed by dihydrofolate reductase: folA.
Folinic acid <=> 5,10-Methenyltetrahydrofolate. ATP + Folinic acid + H+ <=> ADP + Orthophosphate + 5,10-Methenyltetrahydrofolate (R02301, EC 6.3.3.2). Catalysed by 5-formyltetrahydrofolate cyclo-ligase: CE91St63_17300.
Tetrahydrofolate <=> 10-Formyltetrahydrofolate. L-Methionyl-tRNA + 10-Formyltetrahydrofolate <=> Tetrahydrofolate + N-Formylmethionyl-tRNA (R03940, EC 2.1.2.9). Catalysed by methionyl-tRNA formyltransferase: fmt (CE91St63_27440).
